Metabolic pathways - Brevibacillus aydinogluensis (part 5 of 7)
KEGG pathway bayd01100
Organism: Brevibacillus aydinogluensis (Prokaryotes > Bacteria > Bacilli > Brevibacillus)
Derived from the reference map by orthology, which does not show that the pathway is active here.
Only part of this genome's gene assignments is listed here.

[Further reactions]
* 15,9'-dicis-Phytofluene <=> 9,15,9'-tricis-zeta-Carotene. 15,9'-dicis-Phytofluene + Plastoquinone <=> 9,15,9'-tricis-zeta-Carotene + Plastoquinol (R09654, EC 1.3.5.5). Catalysed by 15-cis-phytoene desaturase: BSPP4475_13310.
* all-trans-Phytofluene <=> all-trans-zeta-Carotene. all-trans-Phytofluene + Acceptor <=> all-trans-zeta-Carotene + Reduced acceptor (R04787, EC 1.3.5.5). Catalysed by 15-cis-phytoene desaturase: BSPP4475_13310.
* trans-Anhydromevalonate 5-phosphate <=> Isopentenyl phosphate. trans-Anhydromevalonate 5-phosphate <=> Isopentenyl phosphate + CO2 (R12895, EC 4.1.1.126). Catalysed by flavin prenyltransferase: ubiX (BSPP4475_11020).
* 5-Aminopentanoate <=> 5-Oxopentanoate. 5-Aminopentanoate + 2-Oxoglutarate <=> 5-Oxopentanoate + L-Glutamate (R02274, EC 2.6.1.48). Catalysed by 4-aminobutyrate aminotransferase / (S)-3-amino-2-methylpropionate transaminase / 5-aminovalerate transaminase: gabT.
* 5-Oxopentanoate <=> Glutarate. 5-Oxopentanoate + NAD+ + H2O <=> Glutarate + NADH + H+ (R02401, EC 1.2.1.20). Catalysed by succinate-semialdehyde dehydrogenase / glutarate-semialdehyde dehydrogenase: BSPP4475_12575.
* Chorismate <=> Isochorismate (R01717, EC 5.4.4.2). Catalysed by isochorismate synthase: dhbC (BSPP4475_17620).
* (1R,6R)-6-Hydroxy-2-succinylcyclohexa-2,4-diene-1-carboxylate <=> 2-Succinylbenzoate. 2-Succinylbenzoate + H2O <=> (1R,6R)-6-Hydroxy-2-succinylcyclohexa-2,4-diene-1-carboxylate (R04031, EC 4.2.1.113). Catalysed by o-succinylbenzoate synthase: menC (BSPP4475_04880).
* L-Lysine <=> D-Lysine (R00460, EC 5.1.1.10). Catalysed by amino-acid racemase: BSPP4475_14555.
* Hydroxypyruvate <=> D-Glycerate. D-Glycerate + NAD+ <=> Hydroxypyruvate + NADH + H+ (R01388, EC 1.1.1.26, 1.1.1.81). Catalysed by glyoxylate reductase: BSPP4475_03805; glyoxylate/hydroxypyruvate/2-ketogluconate reductase: BSPP4475_08715.
* D-Glycerate <=> 2-Phospho-D-glycerate. D-Glycerate + ATP <=> 2-Phospho-D-glycerate + ADP (R08572, EC 2.7.1.165). Catalysed by glycerate 2-kinase: BSPP4475_18945.
* 2-Phosphoglycolate <=> Glycolate. 2-Phosphoglycolate + H2O <=> Glycolate + Orthophosphate (R01334, EC 3.1.3.18). Catalysed by phosphoglycolate phosphatase: BSPP4475_19815.
* Glycolate + Oxygen <=> Glyoxylate + Hydrogen peroxide (R00475, EC 1.1.3.15). Catalysed by glycolate dehydrogenase FAD-linked subunit: glcD (BSPP4475_08610), glcD (BSPP4475_14910); glycolate dehydrogenase FAD-binding subunit: BSPP4475_08600; glycolate dehydrogenase iron-sulfur subunit: BSPP4475_08605, BSPP4475_14905.
* Hydroxypyruvate <=> D-Glycerate. D-Glycerate + NADP+ <=> Hydroxypyruvate + NADPH + H+ (R01392, EC 1.1.1.79, 1.1.1.81). Catalysed by glyoxylate/hydroxypyruvate/2-ketogluconate reductase: BSPP4475_08715.
* Uridine <=> alpha-D-Ribose 1-phosphate. Uridine + Orthophosphate <=> Uracil + alpha-D-Ribose 1-phosphate (R01876, EC 2.4.2.2, 2.4.2.3). Catalysed by pyrimidine-nucleoside phosphorylase: BSPP4475_11430; uridine phosphorylase: BSPP4475_00650.
* Demethylmenaquinol <=> Menaquinol. Demethylmenaquinol + S-Adenosyl-L-methionine <=> Menaquinol + S-Adenosyl-L-homocysteine (R09736, EC 2.1.1.163). Catalysed by demethylmenaquinone methyltransferase / 2-methoxy-6-polyprenyl-1,4-benzoquinol methylase: BSPP4475_11030.
* 4-Hydroxybenzoate + all-trans-Polyprenyl diphosphate <=> 4-Hydroxy-3-polyprenylbenzoate. all-trans-Polyprenyl diphosphate + 4-Hydroxybenzoate <=> 4-Hydroxy-3-polyprenylbenzoate + Diphosphate (R05000, EC 2.5.1.39). Catalysed by 4-hydroxybenzoate polyprenyltransferase: BSPP4475_11025.
* 4-Hydroxy-3-polyprenylbenzoate <=> 2-Polyprenylphenol. 2-Polyprenylphenol + CO2 <=> 4-Hydroxy-3-polyprenylbenzoate (R04985, EC 4.1.1.98). Catalysed by flavin prenyltransferase: ubiX.
* 2-Methoxy-6-all-trans-polyprenyl-1,4-benzoquinol <=> 5-Methoxy-2-methyl-3-(all-trans-polyprenyl)benzene-1,4-diol. S-Adenosyl-L-methionine + 2-Methoxy-6-all-trans-polyprenyl-1,4-benzoquinol <=> S-Adenosyl-L-homocysteine + 5-Methoxy-2-methyl-3-(all-trans-polyprenyl)benzene-1,4-diol (R09737, EC 2.1.1.201). Catalysed by demethylmenaquinone methyltransferase / 2-methoxy-6-polyprenyl-1,4-benzoquinol methylase: BSPP4475_11030.
* 2-(1,2-Epoxy-1,2-dihydrophenyl)acetyl-CoA <=> 2-Oxepin-2(3H)-ylideneacetyl-CoA (R09837, EC 5.3.3.18). Catalysed by 2-(1,2-epoxy-1,2-dihydrophenyl)acetyl-CoA isomerase: BSPP4475_07020.
* 3-Oxo-5,6-dehydrosuberyl-CoA <=> 5-Carboxy-2-pentenoyl-CoA. 3-Oxo-5,6-dehydrosuberyl-CoA + CoA <=> 5-Carboxy-2-pentenoyl-CoA + Acetyl-CoA (R09839, EC 2.3.1.223). Catalysed by 2-(1,2-epoxy-1,2-dihydrophenyl)acetyl-CoA isomerase: BSPP4475_07020.
* (3S)-3-Hydroxyadipyl-CoA <=> 3-Oxoadipyl-CoA. (3S)-3-Hydroxyadipyl-CoA + NAD+ <=> 3-Oxoadipyl-CoA + NADH + H+ (R06941, EC 1.1.1.157). Catalysed by 3-hydroxybutyryl-CoA dehydrogenase: BSPP4475_00920.
* 3-Oxoadipyl-CoA <=> Succinyl-CoA. Succinyl-CoA + Acetyl-CoA <=> CoA + 3-Oxoadipyl-CoA (R00829, EC 2.3.1.16). Catalysed by acetyl-CoA acyltransferase: BSPP4475_03350.
* N-Acetyl-L-citrulline <=> L-Citrulline. N-Acetyl-L-citrulline + H2O <=> Acetate + L-Citrulline (R09107, EC 3.5.1.16). Catalysed by acetylornithine deacetylase: BSPP4475_12785.
* Anthraniloyl-CoA <=> 2-Methylquinolin-4-ol. Anthraniloyl-CoA + 2 Malonyl-CoA <=> 2-Methylquinolin-4-ol + 3 CO2 + 3 CoA (R12049, EC 2.3.1.-). Catalysed by acyl carrier protein: acpP (BSPP4475_07605).
* Indoleglycerol phosphate <=> Indole. Indoleglycerol phosphate <=> Indole + D-Glyceraldehyde 3-phosphate (R02340, EC 4.2.1.20). Catalysed by tryptophan synthase alpha chain: trpA; tryptophan synthase beta chain: trpB.
* Nitric oxide <=> Nitrous oxide. 2 Nitric oxide + 2 Ferrocytochrome c + 2 H+ <=> Nitrous oxide + 2 Ferricytochrome c + H2O (R00294, EC 1.7.2.5). Catalysed by nitric oxide reductase subunit B: BSPP4475_16585.
* Acetate <=> Acetyl-CoA. ATP + Acetate + CoA <=> AMP + Diphosphate + Acetyl-CoA (R00235, EC 6.2.1.1). Catalysed by acetyl-CoA synthetase: BSPP4475_10360, acsA (BSPP4475_12675).
* 5,10-Methylenetetrahydrofolate <=> 5-Methyltetrahydrofolate. 5-Methyltetrahydrofolate + NAD+ <=> 5,10-Methylenetetrahydrofolate + NADH + H+ (R07168, EC 1.5.1.54). Catalysed by methionine synthase / methylenetetrahydrofolate reductase (NADH): BSPP4475_12370.
* 2-Dehydro-3-deoxy-6-phospho-D-gluconate <=> D-Glyceraldehyde 3-phosphate + Pyruvate (R05605, EC 4.1.2.14). Catalysed by 2-dehydro-3-deoxyphosphogluconate aldolase / (4S)-4-hydroxy-2-oxoglutarate aldolase: BSPP4475_08770; 2-dehydro-3-deoxy-phosphogluconate aldolase: BSPP4475_14390.
* D-Galactonate <=> 2-Dehydro-3-deoxy-D-galactonate. D-Galactonate <=> 2-Dehydro-3-deoxy-D-galactonate + H2O (R03033, EC 4.2.1.6). Catalysed by galactonate dehydratase: dgoD (BSPP4475_08750).
* Thiamin monophosphate <=> Thiamine. Thiamin monophosphate + H2O <=> Thiamine + Orthophosphate (R02135, EC 3.1.3.100). Catalysed by ribosome biogenesis GTPase / thiamine phosphate phosphatase: rsgA (BSPP4475_04400), rsgA (BSPP4475_07115).
* Thiamine <=> Thiamin diphosphate. ATP + Thiamine <=> AMP + Thiamin diphosphate (R00619, EC 2.7.6.2). Catalysed by thiamine pyrophosphokinase: BSPP4475_00730.
* Amylose <=> Starch (R02110, EC 2.4.1.18). Catalysed by 1,4-alpha-glucan branching enzyme: BSPP4475_06815.
* L-Threonine <=> 2-Oxobutanoate. L-Threonine <=> 2-Oxobutanoate + Ammonia (R00996, EC 4.3.1.19). Catalysed by threonine dehydratase: ilvA.
* (Gal)1 (GlcNAc)2 (S)1 <=> (Gal)1 (GlcNAc)1 (S)1. G13074 + H2O <=> G01391 + N-Acetyl-D-glucosamine (R07809, EC 3.2.1.52). Catalysed by hexosaminidase: BSPP4475_15275.
* (Gal)1 (GlcNAc)2 (S)2 <=> (Gal)1 (GlcNAc)1 (S)1. G13073 + H2O <=> G01391 + N-Acetyl-D-glucosamine 6-sulfate (R07810, EC 3.2.1.52). Catalysed by hexosaminidase: BSPP4475_15275.
* 7,8-Dihydroneopterin 3'-triphosphate <=> 6-Pyruvoyltetrahydropterin. 7,8-Dihydroneopterin 3'-triphosphate <=> 6-Pyruvoyltetrahydropterin + Triphosphate (R04286, EC 4.2.3.12). Catalysed by 6-pyruvoyltetrahydropterin/6-carboxytetrahydropterin synthase: queD.
* Ammonia <=> L-Glutamine. ATP + L-Glutamate + Ammonia <=> ADP + Orthophosphate + L-Glutamine (R00253, EC 6.3.1.2). Catalysed by glutamine synthetase: glnA (BSPP4475_03235), BSPP4475_07635, glnA (BSPP4475_09475), BSPP4475_12570.
* L-Arginine <=> L-Ornithine + Urea. L-Arginine + H2O <=> L-Ornithine + Urea (R00551, EC 3.5.3.1). Catalysed by arginase: BSPP4475_19100, rocF (BSPP4475_19345).
* 3-(4-Hydroxyphenyl)pyruvate <=> Homogentisate. 3-(4-Hydroxyphenyl)pyruvate + Oxygen <=> Homogentisate + CO2 (R02521, EC 1.13.11.27). Catalysed by 4-hydroxyphenylpyruvate dioxygenase: hppD (BSPP4475_04675).
* Homogentisate <=> 4-Maleylacetoacetate. Homogentisate + Oxygen <=> 4-Maleylacetoacetate (R02519, EC 1.13.11.5). Catalysed by homogentisate 1,2-dioxygenase: BSPP4475_05600.
* Propanoyl-CoA <=> Propenoyl-CoA. Electron-transferring flavoprotein + Propanoyl-CoA <=> Reduced electron-transferring flavoprotein + Propenoyl-CoA (R04432, EC 1.3.8.1). Catalysed by butyryl-CoA dehydrogenase: BSPP4475_00930.
* 3-Oxopropanoate <=> Acetyl-CoA. 3-Oxopropanoate + CoA + NAD+ <=> Acetyl-CoA + CO2 + NADH + H+ (R00705, EC 1.2.1.18, 1.2.1.27). Catalysed by malonate-semialdehyde dehydrogenase (acetylating) / methylmalonate-semialdehyde dehydrogenase: mmsA (BSPP4475_09760).
* 3-Oxopropanoate <=> Acetyl-CoA. 3-Oxopropanoate + CoA + NADP+ <=> Acetyl-CoA + CO2 + NADPH + H+ (R00706, EC 1.2.1.18). Catalysed by malonate-semialdehyde dehydrogenase (acetylating) / methylmalonate-semialdehyde dehydrogenase: mmsA.
* O-Phospho-L-homoserine <=> L-Threonine. O-Phospho-L-homoserine + H2O <=> L-Threonine + Orthophosphate (R01466, EC 4.2.3.1). Catalysed by threonine synthase: thrC (BSPP4475_13845).
* Ascorbate <=> L-Ascorbate 6-phosphate. Protein N(pi)-phospho-L-histidine + Ascorbate <=> Protein histidine + L-Ascorbate 6-phosphate (R07671, EC 2.7.1.194). Catalysed by ascorbate PTS system EIIB component: BSPP4475_00335.
* (GalNAc)2 (GlcA)1 (S)1 <=> DWA-2. G13043 + H2O <=> DWA-2 + N-Acetylgalactosamine (R07824, EC 3.2.1.35). Catalysed by hyaluronoglucosaminidase: BSPP4475_14130.
* D-Altronate <=> 2-Dehydro-3-deoxy-D-gluconate. D-Altronate <=> 2-Dehydro-3-deoxy-D-gluconate + H2O (R01540, EC 4.2.1.7). Catalysed by altronate dehydratase small subunit: BSPP4475_00365, BSPP4475_15970; altronate dehydratase large subunit: BSPP4475_00360, BSPP4475_15975.
* Acetoacetate <=> (R)-3-Hydroxybutanoate. (R)-3-Hydroxybutanoate + NAD+ <=> Acetoacetate + NADH + H+ (R01361, EC 1.1.1.30). Catalysed by 3-hydroxybutyrate dehydrogenase: BSPP4475_00610.
* 8-Amino-7-(carboxyamino)nonanoate <=> Dethiobiotin. 8-Amino-7-(carboxyamino)nonanoate + ATP <=> Dethiobiotin + ADP + Orthophosphate (R12934, EC 6.3.3.3). Catalysed by dethiobiotin synthetase: bioD.
* D-Glucose 1-phosphate <=> dTDP-glucose. dTTP + D-Glucose 1-phosphate <=> Diphosphate + dTDP-glucose (R02328, EC 2.7.7.24). Catalysed by glucose-1-phosphate thymidylyltransferase: BSPP4475_10720.
* UDP-N-acetyl-alpha-D-glucosamine <=> UDP-N-acetyl-2-amino-2-deoxy-D-glucuronate. UDP-N-acetyl-alpha-D-glucosamine + 2 NAD+ + H2O <=> UDP-N-acetyl-2-amino-2-deoxy-D-glucuronate + 2 NADH + 2 H+ (R00421, EC 1.1.1.136). Catalysed by UDP-N-acetyl-D-glucosamine dehydrogenase: BSPP4475_10410.
* Decaprenol phosphate + UDP-N-acetyl-D-glucosamine <=> GlcNAc-pyrophosphoryldecaprenol. UDP-N-acetyl-D-glucosamine + Decaprenol phosphate <=> UMP + GlcNAc-pyrophosphoryldecaprenol (R12075, EC 2.7.8.35). Catalysed by UDP-GlcNAc:undecaprenyl-phosphate/decaprenyl-phosphate GlcNAc-1-phosphate transferase: BSPP4475_01305.
* GDP-mannose <=> GDP-4-dehydro-6-deoxy-D-mannose. GDP-mannose <=> GDP-4-dehydro-6-deoxy-D-mannose + H2O (R00888, EC 4.2.1.47). Catalysed by GDPmannose 4,6-dehydratase: gmd (BSPP4475_14245).
* S-Adenosyl-L-homocysteine <=> L-Homocysteine. S-Adenosyl-L-homocysteine + H2O <=> Adenosine + L-Homocysteine (R00192, EC 3.13.2.1). Catalysed by adenosylhomocysteinase: ahcY (BSPP4475_06540).
* 1D-myo-Inositol 3-phosphate <=> myo-Inositol. 1D-myo-Inositol 3-phosphate + H2O <=> myo-Inositol + Orthophosphate (R01187, EC 3.1.3.25). Catalysed by myo-inositol-1(or 4)-monophosphatase: BSPP4475_04700, BSPP4475_04900.
* UDP-alpha-D-galactose <=> UDP-glucose. UDP-glucose <=> UDP-alpha-D-galactose (R00291, EC 5.1.3.2). Catalysed by UDP-glucose 4-epimerase: galE (BSPP4475_04140).
* 1-Acyl-sn-glycerol 3-phosphate <=> Phosphatidate. Phosphatidate + CoA <=> 1-Acyl-sn-glycerol 3-phosphate + Acyl-CoA (R02241, EC 2.3.1.51). Catalysed by 1-acyl-sn-glycerol-3-phosphate acyltransferase: BSPP4475_11150.
* [Lipoyl-carrier protein E2]-N6-octanoyl-L-lysine <=> Enzyme N6-(dihydrolipoyl)lysine. [Lipoyl-carrier protein E2]-N6-octanoyl-L-lysine + [Fe-S] cluster scaffold protein carrying a [4Fe-4S]2+ cluster + 2 S-Adenosyl-L-methionine + 2 Reduced [2Fe-2S] ferredoxin + 8 H+ <=> Enzyme N6-(dihydrolipoyl)lysine + [Fe-S] cluster scaffold protein + 2 Hydrogen sulfide + 4 Fe2+ + 2 L-Methionine + 2 5'-Deoxyadenosine + 2 Oxidized [2Fe-2S] ferredoxin (R12423, EC 2.8.1.8). Catalysed by lipoyl synthase: lipA.
* 1,6-Anhydro-N-acetyl-beta-muramate <=> N-Acetylmuramic acid 6-phosphate. ATP + 1,6-Anhydro-N-acetyl-beta-muramate + H2O <=> ADP + N-Acetylmuramic acid 6-phosphate (R12755, EC 2.7.1.170). Catalysed by anhydro-N-acetylmuramic acid kinase: BSPP4475_14945.
* 3-Phospho-D-glycerate <=> 3-Phosphonooxypyruvate. 3-Phospho-D-glycerate + NAD+ <=> 3-Phosphonooxypyruvate + NADH + H+ (R01513, EC 1.1.1.95). Catalysed by D-3-phosphoglycerate dehydrogenase / 2-oxoglutarate reductase: BSPP4475_08735, serA (BSPP4475_11255).
* alpha-D-Glucose 6-phosphate <=> D-Glucose 1-phosphate. D-Glucose 1-phosphate <=> alpha-D-Glucose 6-phosphate (R00959, EC 5.4.2.2). Catalysed by phosphoglucomutase: BSPP4475_04145, BSPP4475_14255; phosphomannomutase / phosphoglucomutase: BSPP4475_16125.
* Fe-coproporphyrin III <=> Heme. Fe-coproporphyrin III + 2 S-Adenosyl-L-methionine <=> Heme + 2 CO2 + 2 5'-Deoxyadenosine + 2 L-Methionine (R12002, EC 1.3.98.6). Catalysed by AdoMet-dependent heme synthase: BSPP4475_16590.
* L-Ornithine <=> D-Ornithine (R00672, EC 5.1.1.10). Catalysed by amino-acid racemase: BSPP4475_14555.
* L-Arogenate <=> L-Phenylalanine. L-Arogenate <=> L-Phenylalanine + H2O + CO2 (R00691, EC 4.2.1.51, 4.2.1.91). Catalysed by cyclohexadienyl dehydratase: BSPP4475_00500; prephenate dehydratase: pheA.
* L-Glutamate 5-semialdehyde <=> L-Glutamate. L-Glutamate 5-semialdehyde + NADP+ + H2O <=> L-Glutamate + NADPH + H+ (R13148, EC 1.2.1.88). Catalysed by 1-pyrroline-5-carboxylate dehydrogenase: pruA (BSPP4475_17830).
* Nitrate <=> Nitrite. Nitrate + Hydroquinone <=> Nitrite + Quinone + H2O (R09497, EC 1.7.5.1). Catalysed by nitrate reductase / nitrite oxidoreductase, alpha subunit: BSPP4475_16620; nitrate reductase / nitrite oxidoreductase, beta subunit: narH; nitrate reductase gamma subunit: narI.
* D-Glucose 1-phosphate <=> D-Glucose 6-phosphate (R08639, EC 5.4.2.2). Catalysed by phosphoglucomutase: BSPP4475_04145, BSPP4475_14255; phosphomannomutase / phosphoglucomutase: BSPP4475_16125.
* Hexadecanoic acid <=> Palmitoyl-CoA. ATP + Hexadecanoic acid + CoA <=> AMP + Palmitoyl-CoA + Diphosphate (R01280, EC 6.2.1.3). Catalysed by long-chain-fatty-acid---CoA ligase: BSPP4475_14595.
* Ubiquinone + NADH + H+ => Ubiquinol + NAD+. Ubiquinone + NADH + H+ + 4 H+ <=> Ubiquinol + NAD+ + 4 H+ (R11945, EC 7.1.1.2). Catalysed by NADH-quinone oxidoreductase subunit A: nuoA (BSPP4475_01185); NADH-quinone oxidoreductase subunit B: nuoB (BSPP4475_01190); NADH-quinone oxidoreductase subunit C: BSPP4475_01195; NADH-quinone oxidoreductase subunit D: nuoD (BSPP4475_01200); NADH-quinone oxidoreductase subunit H: nuoH (BSPP4475_01205); NADH-quinone oxidoreductase subunit I: nuoI (BSPP4475_01210); NADH-quinone oxidoreductase subunit J: BSPP4475_01215; NADH-quinone oxidoreductase subunit K: nuoK (BSPP4475_01220); NADH-quinone oxidoreductase subunit L: nuoL (BSPP4475_01225); NADH-quinone oxidoreductase subunit M: BSPP4475_01230; NADH-quinone oxidoreductase subunit N: nuoN (BSPP4475_01235).
* D-Ribose 5-phosphate <=> 5-Phospho-alpha-D-ribose 1-diphosphate. ATP + D-Ribose 5-phosphate <=> AMP + 5-Phospho-alpha-D-ribose 1-diphosphate (R01049, EC 2.7.6.1). Catalysed by ribose-phosphate pyrophosphokinase: prs (BSPP4475_20225).
* D-Ribose 5-phosphate + D-Glyceraldehyde 3-phosphate + L-Glutamine <=> Pyridoxal phosphate. D-Ribose 5-phosphate + D-Glyceraldehyde 3-phosphate + L-Glutamine <=> Pyridoxal phosphate + L-Glutamate + 3 H2O + Orthophosphate (R10089, EC 4.3.3.6). Catalysed by pyridoxal 5'-phosphate synthase pdxS subunit: pdxS (BSPP4475_20560); pyridoxal 5'-phosphate synthase pdxT subunit: pdxT (BSPP4475_20555).
* 2-Oxoadipate <=> Glutaryl-CoA. 2-Oxoadipate + CoA + NAD+ <=> Glutaryl-CoA + CO2 + NADH + H+ (R01933, EC 1.2.1.-). Catalysed by dihydrolipoyl dehydrogenase: lpdA.
* Malonyl-[acyl-carrier protein] + Hexadecanoyl-[acp] <=> 3-Oxostearoyl-[acp]. Hexadecanoyl-[acp] + Malonyl-[acyl-carrier protein] <=> 3-Oxostearoyl-[acp] + Acyl-carrier protein + CO2 (R07762, EC 2.3.1.179). Catalysed by 3-oxoacyl-[acyl-carrier-protein] synthase II: fabF.
* 3-Oxostearoyl-[acp] <=> (3R)-3-Hydroxyoctadecanoyl-[acyl-carrier protein]. 3-Oxostearoyl-[acp] + NADPH + H+ <=> (3R)-3-Hydroxyoctadecanoyl-[acyl-carrier protein] + NADP+ (R07763, EC 1.1.1.100). Catalysed by 3-oxoacyl-[acyl-carrier protein] reductase: fabG, BSPP4475_09275, BSPP4475_10475, BSPP4475_10680, BSPP4475_17720.
* (3R)-3-Hydroxyoctadecanoyl-[acyl-carrier protein] <=> (2E)-Octadecenoyl-[acp]. (3R)-3-Hydroxyoctadecanoyl-[acyl-carrier protein] <=> (2E)-Octadecenoyl-[acp] + H2O (R07764, EC 2.3.1.-, 4.2.1.-). Catalysed by 3-hydroxyacyl-[acyl-carrier-protein] dehydratase: fabZ.
* (2E)-Octadecenoyl-[acp] <=> Octadecanoyl-[acyl-carrier protein]. (2E)-Octadecenoyl-[acp] + NADH + H+ <=> Octadecanoyl-[acyl-carrier protein] + NAD+ (R07765, EC 1.3.1.9). Catalysed by enoyl-[acyl-carrier protein] reductase I: fabI.
* Octanoic acid <=> [Lipoyl-carrier protein E2]-N6-octanoyl-L-lysine. ATP + Octanoic acid + Lipoyl-carrier protein E2 <=> [Lipoyl-carrier protein E2]-N6-octanoyl-L-lysine + AMP + Diphosphate (R12429, EC 6.3.1.20). Catalysed by lipoate---protein ligase: BSPP4475_15545.
* Retinol <=> Retinal. Retinol + NAD+ <=> Retinal + NADH + H+ (R02124, EC 1.1.1.1). Catalysed by alcohol dehydrogenase, propanol-preferring: adhP (BSPP4475_03085).
* CoA <=> Acyl-carrier protein. CoA + Apo-[acyl-carrier protein] <=> Adenosine 3',5'-bisphosphate + Acyl-carrier protein (R01625, EC 2.7.8.7). Catalysed by holo-[acyl-carrier protein] synthase: BSPP4475_18620.
* Butanoyl-CoA <=> Acetoacetyl-CoA. Butanoyl-CoA + Acetoacetate <=> Butanoic acid + Acetoacetyl-CoA (R01365, EC 2.8.3.9). Catalysed by acetate CoA/acetoacetate CoA-transferase alpha subunit: BSPP4475_12795; acetate CoA/acetoacetate CoA-transferase beta subunit: atoA (BSPP4475_12790).
* Acetoacetyl-CoA <=> Acetoacetate. Succinyl-CoA + Acetoacetate <=> Succinate + Acetoacetyl-CoA (R00410, EC 2.8.3.5). Catalysed by 3-oxoacid CoA-transferase subunit A: BSPP4475_00590, atoD (BSPP4475_03120); 3-oxoacid CoA-transferase subunit B: BSPP4475_00595, BSPP4475_03115.
* Acetoacetyl-CoA <=> Acetoacetate. Acetoacetyl-CoA + Acetate <=> Acetoacetate + Acetyl-CoA (R01359, EC 2.8.3.8). Catalysed by acetate CoA/acetoacetate CoA-transferase alpha subunit: BSPP4475_12795; acetate CoA/acetoacetate CoA-transferase beta subunit: atoA.
* Acetoacetyl-CoA <=> (S)-3-Hydroxybutanoyl-CoA. (S)-3-Hydroxybutanoyl-CoA + NADP+ <=> Acetoacetyl-CoA + NADPH + H+ (R01976, EC 1.1.1.157). Catalysed by 3-hydroxybutyryl-CoA dehydrogenase: BSPP4475_00920.
* 3-Oxopropanoate <=> beta-Alanine. beta-Alanine + 2-Oxoglutarate <=> 3-Oxopropanoate + L-Glutamate (R00908, EC 2.6.1.19). Catalysed by 4-aminobutyrate aminotransferase: BSPP4475_17575; 4-aminobutyrate aminotransferase / (S)-3-amino-2-methylpropionate transaminase / 5-aminovalerate transaminase: gabT.
* Propanoyl-CoA <=> 2-Methylacetoacetyl-CoA. Propanoyl-CoA + Acetyl-CoA <=> CoA + 2-Methylacetoacetyl-CoA (R00927, EC 2.3.1.16). Catalysed by acetyl-CoA acyltransferase: BSPP4475_03350.
* Propanoyl-CoA <=> Enzyme N6-(S-propyldihydrolipoyl)lysine. Propanoyl-CoA + Enzyme N6-(dihydrolipoyl)lysine <=> CoA + Enzyme N6-(S-propyldihydrolipoyl)lysine (R10998, EC 2.3.1.168). Catalysed by 2-oxoisovalerate dehydrogenase E2 component (dihydrolipoyl transacylase): BSPP4475_11515.
* L-Glutamate <=> L-Glutamine. L-Glutamine + H2O <=> L-Glutamate + Ammonia (R00256, EC 3.5.1.2, 6.3.5.5). Catalysed by carbamoyl-phosphate synthase large subunit: BSPP4475_02235, carB; carbamoyl-phosphate synthase small subunit: BSPP4475_02230, BSPP4475_06875; phosphoribosylformylglycinamidine synthase subunit PurQ / glutaminase: purQ.
* 2-Oxoglutaramate <=> 2-Oxoglutarate. 2-Oxoglutaramate + H2O <=> 2-Oxoglutarate + Ammonia (R00269, EC 3.5.1.3). Catalysed by omega-amidase: BSPP4475_12490.
* L-Glutamate <=> D-Glutamate (R00260, EC 5.1.1.3). Catalysed by glutamate racemase: racE (BSPP4475_14195).
* 2-Oxoglutarate <=> L-Glutamate. 2 L-Glutamate + NADP+ <=> L-Glutamine + 2-Oxoglutarate + NADPH + H+ (R00114, EC 1.4.1.13). Catalysed by glutamate synthase (NADPH) large chain: BSPP4475_16860.
* L-Glutamate <=> (S)-1-Pyrroline-5-carboxylate. (S)-1-Pyrroline-5-carboxylate + NAD+ + 2 H2O <=> L-Glutamate + NADH + H+ (R00707, EC 1.2.1.88). Catalysed by 1-pyrroline-5-carboxylate dehydrogenase: pruA.
* 2-Oxoglutarate <=> L-Glutamate. L-Glutamate + NAD+ + H2O <=> 2-Oxoglutarate + Ammonia + NADH + H+ (R00243, EC 1.4.1.2, 1.4.1.3). Catalysed by glutamate dehydrogenase: gdhA (BSPP4475_11190); glutamate dehydrogenase (NAD(P)+): BSPP4475_08250.
* Glyoxylate <=> Glycolate. Glycolate + NADP+ <=> Glyoxylate + NADPH + H+ (R00465, EC 1.1.1.79). Catalysed by glyoxylate/hydroxypyruvate/2-ketogluconate reductase: BSPP4475_08715.
* L-erythro-4-Hydroxyglutamate <=> L-1-Pyrroline-3-hydroxy-5-carboxylate. L-1-Pyrroline-3-hydroxy-5-carboxylate + NAD+ + 2 H2O <=> L-erythro-4-Hydroxyglutamate + NADH + H+ (R04444, EC 1.2.1.88). Catalysed by 1-pyrroline-5-carboxylate dehydrogenase: pruA.
* L-erythro-4-Hydroxyglutamate <=> L-1-Pyrroline-3-hydroxy-5-carboxylate. L-1-Pyrroline-3-hydroxy-5-carboxylate + NADP+ + 2 H2O <=> L-erythro-4-Hydroxyglutamate + NADPH + H+ (R04445, EC 1.2.1.88). Catalysed by 1-pyrroline-5-carboxylate dehydrogenase: pruA.
* L-erythro-4-Hydroxyglutamate <=> L-4-Hydroxyglutamate semialdehyde. L-erythro-4-Hydroxyglutamate + NADH + H+ <=> L-4-Hydroxyglutamate semialdehyde + NAD+ + H2O (R05051, EC 1.2.1.88). Catalysed by 1-pyrroline-5-carboxylate dehydrogenase: pruA.
* (4R)-4-Hydroxy-2-oxoglutarate <=> L-erythro-4-Hydroxyglutamate. D-Aspartate + (4R)-4-Hydroxy-2-oxoglutarate <=> Oxaloacetate + L-erythro-4-Hydroxyglutamate (R05053, EC 2.6.1.21). Catalysed by D-alanine transaminase: dat (BSPP4475_11840).
* Glyoxylate <=> Glycolate. Glycolate + Acceptor <=> Glyoxylate + Reduced acceptor (R00476, EC 1.1.99.14). Catalysed by glycolate dehydrogenase FAD-linked subunit: glcD; glycolate dehydrogenase FAD-binding subunit: BSPP4475_08600; glycolate dehydrogenase iron-sulfur subunit: BSPP4475_08605, BSPP4475_14905.
* Pyridoxine <=> Pyridoxine phosphate. ATP + Pyridoxine <=> ADP + Pyridoxine phosphate (R01909, EC 2.7.1.35). Catalysed by pyridoxine kinase: pdxK (BSPP4475_06195).
* Glycine <=> L-2-Amino-3-oxobutanoic acid. Acetyl-CoA + Glycine <=> CoA + L-2-Amino-3-oxobutanoic acid (R00371, EC 2.3.1.29). Catalysed by glycine C-acetyltransferase: bioF (BSPP4475_10350).
* (S)-Lactate <=> Acetate. (S)-Lactate + Oxygen <=> Acetate + CO2 + H2O (R00319, EC 1.13.12.4). Catalysed by lactate 2-monooxygenase: BSPP4475_12255.
* Acetate <=> Acetyl adenylate. ATP + Acetate <=> Diphosphate + Acetyl adenylate (R00316, EC 6.2.1.1). Catalysed by acetyl-CoA synthetase: BSPP4475_10360, acsA.
* Acetyl adenylate <=> Acetyl-CoA. Acetyl adenylate + CoA <=> AMP + Acetyl-CoA (R00236, EC 6.2.1.1). Catalysed by acetyl-CoA synthetase: BSPP4475_10360, acsA.
* Acetaldehyde <=> Acetate. Acetaldehyde + NADP+ + H2O <=> Acetate + NADPH + H+ (R00711, EC 1.2.1.-). Catalysed by aldehyde dehydrogenase: BSPP4475_04080, BSPP4475_10015.
* Pyruvate <=> Acetyl phosphate. Pyruvate + Orthophosphate + Oxygen <=> Acetyl phosphate + Hydrogen peroxide + CO2 (R00207, EC 1.2.3.3). Catalysed by pyruvate oxidase: BSPP4475_12015.
* Pyruvate <=> L-Cysteine. L-Cysteine + H2O <=> Hydrogen sulfide + Pyruvate + Ammonia (R00782, EC 4.4.1.1, 4.4.1.13). Catalysed by cysteine-S-conjugate beta-lyase: BSPP4475_06405; cysteine-S-conjugate beta-lyase: BSPP4475_12060; cystathionine gamma-lyase / homocysteine desulfhydrase: BSPP4475_03825.
* L-Cystine <=> Thiocysteine. L-Cystine + H2O <=> Pyruvate + Ammonia + Thiocysteine (R02408, EC 4.4.1.1, 4.4.1.13). Catalysed by cysteine-S-conjugate beta-lyase: BSPP4475_06405; cysteine-S-conjugate beta-lyase: BSPP4475_12060; cystathionine gamma-lyase / homocysteine desulfhydrase: BSPP4475_03825.
* Pyruvate <=> D-Alanine. D-Alanine + 2-Oxoglutarate <=> Pyruvate + D-Glutamate (R01148, EC 2.6.1.21). Catalysed by D-alanine transaminase: dat.
* D-Alanine <=> D-Alanyl-D-alanine. ATP + 2 D-Alanine <=> ADP + Orthophosphate + D-Alanyl-D-alanine (R01150, EC 6.3.2.4). Catalysed by D-alanine-D-alanine ligase: BSPP4475_13050.
* Pyruvate <=> D-Alanine. D-Amino acid + Pyruvate <=> 2-Oxo acid + D-Alanine (R01344, EC 2.6.1.21). Catalysed by D-alanine transaminase: dat.
* Pyruvate <=> Mercaptopyruvate. Mercaptopyruvate + Thioredoxin <=> Hydrogen sulfide + Pyruvate + Thioredoxin disulfide (R03105, EC 2.8.1.2). Catalysed by thiosulfate/3-mercaptopyruvate sulfurtransferase: BSPP4475_12340.
* L-Cysteine <=> D-Cysteine (R00903, EC 5.1.1.10). Catalysed by amino-acid racemase: BSPP4475_14555.
* L-Cysteine + [Enzyme]-cysteine <=> [Enzyme]-S-sulfanylcysteine. [Enzyme]-cysteine + L-Cysteine <=> [Enzyme]-S-sulfanylcysteine + L-Alanine (R07460, EC 2.8.1.7). Catalysed by cysteine desulfurase: BSPP4475_05370, BSPP4475_13605.
* Taurine <=> Sulfoacetaldehyde. Taurine + Pyruvate <=> Sulfoacetaldehyde + L-Alanine (R05652, EC 2.6.1.77). Catalysed by taurine-pyruvate aminotransferase: BSPP4475_09765.
* Phosphoenolpyruvate <=> Pyruvate. Nucleoside triphosphate + Pyruvate <=> NDP + Phosphoenolpyruvate (R02320, EC 2.7.1.40). Catalysed by pyruvate kinase: pyk.
* Oxaloacetate <=> L-Aspartate. L-Aspartate + H2O + Oxygen <=> Oxaloacetate + Ammonia + Hydrogen peroxide (R00357, EC 1.4.3.16). Catalysed by L-aspartate oxidase: nadB.
* L-Threonine O-3-phosphate <=> D-1-Aminopropan-2-ol O-phosphate. L-Threonine O-3-phosphate <=> D-1-Aminopropan-2-ol O-phosphate + CO2 (R06530, EC 4.1.1.81). Catalysed by threonine-phosphate decarboxylase: cobD (BSPP4475_15745).
* Glyoxylate <=> Glycolate. Glycolate + NAD+ <=> Glyoxylate + NADH + H+ (R00717, EC 1.1.1.26). Catalysed by glyoxylate reductase: BSPP4475_03805.
* 2-Oxoglutarate <=> Succinyl-CoA. 2-Oxoglutarate + CoA + NAD+ <=> Succinyl-CoA + CO2 + NADH + H+ (R08549, EC 1.2.1.105). Catalysed by dihydrolipoyl dehydrogenase: lpdA.
* D-Glutamate <=> D-Glutamine. D-Glutamine + H2O <=> D-Glutamate + Ammonia (R01579, EC 3.5.1.2). Catalysed by phosphoribosylformylglycinamidine synthase subunit PurQ / glutaminase: purQ.
* L-Glutamine <=> D-Glutamine (R00579, EC 5.1.1.10). Catalysed by amino-acid racemase: BSPP4475_14555.
* (3S)-Citramalyl-CoA <=> Itaconyl-CoA. (3S)-Citramalyl-CoA <=> Itaconyl-CoA + H2O (R02491, EC 4.2.1.56). Catalysed by itaconyl-CoA hydratase: BSPP4475_15625.
* 5'-Methylthioadenosine <=> 5'-S-Methyl-5'-thioinosine. 5'-Methylthioadenosine + H2O <=> 5'-S-Methyl-5'-thioinosine + Ammonia (R09660, EC 3.5.4.31). Catalysed by 5-methylthioadenosine/S-adenosylhomocysteine deaminase: BSPP4475_10770, BSPP4475_15385.
* 2-Methylpropanoyl-CoA <=> 2-Methylprop-2-enoyl-CoA. 2-Methylpropanoyl-CoA + Acceptor <=> 2-Methylprop-2-enoyl-CoA + Reduced acceptor (R02661, EC 1.3.8.1). Catalysed by butyryl-CoA dehydrogenase: BSPP4475_00930.
* (S)-3-Hydroxyisobutyrate <=> (S)-Methylmalonate semialdehyde. (S)-3-Hydroxyisobutyrate + NAD+ <=> (S)-Methylmalonate semialdehyde + NADH + H+ (R05066, EC 1.1.1.31). Catalysed by 3-hydroxyisobutyrate dehydrogenase: BSPP4475_00290, BSPP4475_04090, BSPP4475_16870.
* (S)-Methylmalonate semialdehyde <=> Propanoyl-CoA. (S)-Methylmalonate semialdehyde + CoA + NAD+ <=> Propanoyl-CoA + CO2 + NADH + H+ (R00935, EC 1.2.1.27). Catalysed by malonate-semialdehyde dehydrogenase (acetylating) / methylmalonate-semialdehyde dehydrogenase: mmsA.
* (S)-Methylmalonate semialdehyde <=> L-3-Aminoisobutanoate. L-3-Aminoisobutanoate + 2-Oxoglutarate <=> (S)-Methylmalonate semialdehyde + L-Glutamate (R04188, EC 2.6.1.22). Catalysed by 4-aminobutyrate aminotransferase / (S)-3-amino-2-methylpropionate transaminase / 5-aminovalerate transaminase: gabT.
* 2-Methylpropanoyl-CoA <=> [Dihydrolipoyllysine-residue (2-methylpropanoyl)transferase] S-(2-methylpropanoyl)dihydrolipoyllysine. 2-Methylpropanoyl-CoA + Enzyme N6-(dihydrolipoyl)lysine <=> CoA + [Dihydrolipoyllysine-residue (2-methylpropanoyl)transferase] S-(2-methylpropanoyl)dihydrolipoyllysine (R02662, EC 2.3.1.168). Catalysed by 2-oxoisovalerate dehydrogenase E2 component (dihydrolipoyl transacylase): BSPP4475_11515.
* Phenylpyruvate <=> 2-Hydroxyphenylacetate. Phenylpyruvate + Oxygen <=> 2-Hydroxyphenylacetate + CO2 (R01372, EC 1.13.11.27). Catalysed by 4-hydroxyphenylpyruvate dioxygenase: hppD.
* D-Phenylalanine <=> Phenylpyruvate. D-Phenylalanine + 2-Oxoglutarate <=> Phenylpyruvate + D-Glutamate (R01582, EC 2.6.1.21). Catalysed by D-alanine transaminase: dat.
* L-Phenylalanine <=> L-Tyrosine. Tetrahydrobiopterin + L-Phenylalanine + Oxygen <=> Dihydrobiopterin + L-Tyrosine + H2O (R01795, EC 1.14.16.1). Catalysed by phenylalanine-4-hydroxylase: BSPP4475_09890.
* 4-Hydroxyphenylacetate <=> 3,4-Dihydroxyphenylacetate. 4-Hydroxyphenylacetate + Oxygen + NADH + H+ <=> 3,4-Dihydroxyphenylacetate + NAD+ + H2O (R02698, EC 1.14.14.9). Catalysed by anthranilate 3-monooxygenase (FAD) / 4-hydroxyphenylacetate 3-monooxygenase: hpaB (BSPP4475_07420); FAD reductase [NAD(P)H]: BSPP4475_07425.
* Itaconate <=> Itaconyl-CoA. ATP + Itaconate + CoA <=> ADP + Orthophosphate + Itaconyl-CoA (R02404, EC 6.2.1.5). Catalysed by succinyl-CoA synthetase alpha subunit: sucD, BSPP4475_15595; succinyl-CoA synthetase beta subunit: sucC, BSPP4475_15600.
* Glycerone phosphate <=> Methylglyoxal. Glycerone phosphate <=> Methylglyoxal + Orthophosphate (R01016, EC 4.2.3.3). Catalysed by methylglyoxal synthase: BSPP4475_10840.
* 2-Deoxy-5-keto-D-gluconic acid 6-phosphate <=> 2-Deoxy-5-keto-D-gluconic acid. 2-Deoxy-5-keto-D-gluconic acid + ATP <=> 2-Deoxy-5-keto-D-gluconic acid 6-phosphate + ADP (R05661, EC 2.7.1.92). Catalysed by 5-dehydro-2-deoxygluconokinase: BSPP4475_06115.
* D-Ribulose 5-phosphate <=> D-Ribulose. ATP + D-Ribulose <=> ADP + D-Ribulose 5-phosphate (R01526, EC 2.7.1.16). Catalysed by L-ribulokinase: BSPP4475_13515.
* GTP <=> Guanosine 3'-diphosphate 5'-triphosphate. ATP + GTP <=> AMP + Guanosine 3'-diphosphate 5'-triphosphate (R00429, EC 2.7.6.5). Catalysed by GTP diphosphokinase / guanosine-3',5'-bis(diphosphate) 3'-diphosphatase: BSPP4475_13695; GTP pyrophosphokinase: BSPP4475_04640, BSPP4475_10250.
* Guanosine 3',5'-bis(diphosphate) <=> GDP. Guanosine 3',5'-bis(diphosphate) + H2O <=> GDP + Diphosphate (R00336, EC 3.1.7.2). Catalysed by GTP diphosphokinase / guanosine-3',5'-bis(diphosphate) 3'-diphosphatase: BSPP4475_13695.
* GDP <=> GTP. GTP + Pyruvate <=> GDP + Phosphoenolpyruvate (R00430, EC 2.7.1.40). Catalysed by pyruvate kinase: pyk.
* Guanine <=> GMP. GMP + Diphosphate <=> Guanine + 5-Phospho-alpha-D-ribose 1-diphosphate (R01229, EC 2.4.2.22, 2.4.2.8). Catalysed by hypoxanthine phosphoribosyltransferase: hpt (BSPP4475_20110); xanthine phosphoribosyltransferase: BSPP4475_04405.
* Xanthine <=> Xanthosine 5'-phosphate. Xanthosine 5'-phosphate + Diphosphate <=> Xanthine + 5-Phospho-alpha-D-ribose 1-diphosphate (R02142, EC 2.4.2.22, 2.4.2.8). Catalysed by hypoxanthine phosphoribosyltransferase: hpt; xanthine phosphoribosyltransferase: BSPP4475_04405.
